Phosphotransferase system (PTS) - Streptococcus suis 98HAH33 (serotype 2)
KEGG pathway ssv02060
Organism: Streptococcus suis 98HAH33 (serotype 2) (Prokaryotes > Bacteria > Bacilli > Streptococcus)
Derived from the reference map by orthology, which does not show that the pathway is active here.
Only part of this genome's gene assignments is listed here.
Class: Environmental Information Processing > Membrane transport

Interactions and regulation (reference wiring, genes placed by orthology):
  D-Glucose is linked to SSU98_1414 [ptsG] (relation type not given).
  SSU98_1414 [ptsG] is linked to D-Glucose 6-phosphate (relation type not given).
  D-Mannose is linked to the complex of SSU98_1789 [manY] + SSU98_0442 [manXa]/SSU98_0438 [manX]/SSU98_1788 [manX] (relation type not given).
  The complex of SSU98_1789 [manY] + SSU98_0442 [manXa]/SSU98_0438 [manX]/SSU98_1788 [manX] is linked to D-Mannose 6-phosphate (relation type not given).
  SSU98_0824 [fruK] is linked to beta-D-Fructose 1,6-bisphosphate (relation type not given).
  Sucrose is linked to SSU98_1821 [scrA]/SSU98_1937 [scrA] (relation type not given).
  SSU98_1821 [scrA]/SSU98_1937 [scrA] is linked to Sucrose 6-phosphate (relation type not given).
  N-Acetyl-D-galactosamine is linked to the complex of SSU98_1234 [agaV] + SSU98_1236 [agaF] (relation type not given).
  The complex of SSU98_1234 [agaV] + SSU98_1236 [agaF] is linked to N-Acetyl-D-galactosamine 6-phosphate (relation type not given).
  D-Galactosamine is linked to SSU98_1236 [agaF] (relation type not given).
  SSU98_1236 [agaF] is linked to D-Galactosamine 6-phosphate (relation type not given).
  alpha,alpha-Trehalose is linked to SSU98_0228 [treB] (relation type not given).
  SSU98_0228 [treB] is linked to alpha,alpha'-Trehalose 6-phosphate (relation type not given).
  Lactose is linked to the complex of SSU98_1049 [lacE]/SSU98_1050 [lacE] + SSU98_1051 [lacF] (relation type not given).
  The complex of SSU98_1049 [lacE]/SSU98_1050 [lacE] + SSU98_1051 [lacF] is linked to Lactose 6'-phosphate (relation type not given).
  Ascorbate is linked to the complex of SSU98_2064 [ulaC] + SSU98_0189 [ulaB]/SSU98_2065 [ulaB] (relation type not given).
  The complex of SSU98_2064 [ulaC] + SSU98_0189 [ulaB]/SSU98_2065 [ulaB] is linked to L-Ascorbate 6-phosphate (relation type not given).
  Cellobiose/Chitobiose is linked to the complex of SSU98_0210 [celB]/SSU98_0712 [celB]/SSU98_2074 [celB] + SSU98_0711 [celA]/SSU98_2077 [celA] + SSU98_0710 [celC]/SSU98_2076 [celC] (relation type not given).
  The complex of SSU98_0210 [celB]/SSU98_0712 [celB]/SSU98_2074 [celB] + SSU98_0711 [celA]/SSU98_2077 [celA] + SSU98_0710 [celC]/SSU98_2076 [celC] is linked to N,N'-Diacetylchitobiose 6'-phosphate/6-Phospho-beta-D-glucosyl-(1,4)-D-glucose (relation type not given).

Genes:
  SSU98_0824: Fructose-1-phosphate kinase and related fructose-6-phosphate kinase (PfkB) [K00882; EC 2.7.1.56]
  SSU98_1236: Phosphotransferase system, mannose/fructose-specific component IIA [K02744; EC 2.7.1.-]
  SSU98_1234: Phosphotransferase system, mannose/fructose/N-acetylgalactosamine-specific component IIB [K02745; EC 2.7.1.-]
  SSU98_0710: Phosphotransferase system cellobiose-specific component IIA [K02759; EC 2.7.1.196, 2.7.1.205]
  SSU98_2076: Phosphotransferase system cellobiose-specific component IIA [K02759; EC 2.7.1.196, 2.7.1.205]
  SSU98_0711: Phosphotransferase system cellobiose-specific component IIB [K02760; EC 2.7.1.196, 2.7.1.205]
  SSU98_2077: Phosphotransferase system cellobiose-specific component IIB [K02760; EC 2.7.1.196, 2.7.1.205]
  SSU98_0210: Phosphotransferase system cellobiose-specific component IIC [K02761]
  SSU98_0712: Phosphotransferase system cellobiose-specific component IIC [K02761]
  SSU98_2074: Phosphotransferase system cellobiose-specific component IIC [K02761]
  SSU98_0825: Phosphotransferase system, fructose-specific IIC component [K02770; EC 2.7.1.202]
  SSU98_1414: Phosphotransferase system IIC component, glucose\/maltose\/N-acetylglucosamine-specific [K02779; EC 2.7.1.199]
  SSU98_1051: Phosphotransferase system cellobiose-specific component IIA [K02786; EC 2.7.1.207]
  SSU98_1049: Phosphotransferase system cellobiose-specific component IIC [K02788; EC 2.7.1.207]
  SSU98_1050: Phosphotransferase system cellobiose-specific component IIC [K02788; EC 2.7.1.207]
  SSU98_0442: Phosphotransferase system, mannose\/fructose-specific component IIA [K02793; EC 2.7.1.191]
  SSU98_0438: Phosphotransferase system, mannose\/fructose\/N-acetylgalactosamine-specific component IIB [K02794; EC 2.7.1.191]
  SSU98_1788: putative PTS system, mannose-specific component IIAB [K02794; EC 2.7.1.191]
  SSU98_1789: mannose-specific PTS IIC [K02795]
  SSU98_1821: Phosphotransferase system IIC component, glucose/maltose/N-acetylglucosamine-specific [K02810; EC 2.7.1.211]
  SSU98_1937: PTS system, sucrose phosphotransferase enzyme II, BC component [K02810; EC 2.7.1.211]
  SSU98_0228: Phosphotransferase system IIC component, glucose/maltose/N-acetylglucosamine-specific [K02819; EC 2.7.1.201]
  SSU98_2064: Phosphotransferase system mannitol\/fructose-specific IIA domain (Ntr-type) [K02821; EC 2.7.1.194]
  SSU98_0189: Phosphotransferase system, galactitol-specific IIB component [K02822; EC 2.7.1.194]
  SSU98_2065: Phosphotransferase system, galactitol-specific IIB component [K02822; EC 2.7.1.194]
  SSU98_1214: Phosphoenolpyruvate-protein kinase (PTS system EI component in bacteria) [K08483; EC 2.7.3.9]
  SSU98_0384: Phosphotransferase system IIC component, glucose/maltose/N-acetylglucosamine-specific [K20108; EC 2.7.1.208]
